Methylacidiphylum fumariolicum Pic - GEMv1.0.2 (cristalzucsd/Methylacidiphilum_fumariolicum): Membrane Lipid Metabolism
Organism: an organism or community that the file does not name
4 reactions and 5 genes.
The model file names no subsystems; reactions are grouped by the subsystem or pathway that their identifiers have in BiGG, VMH, KEGG or MetaCyc, so a group may be only a fragment of its pathway.

reaction | equation | compartment | EC | gene rule | PMID
Acetyl-CoA carboxylase | acetyl-CoA + ATP + hydrogencarbonate -> ADP + malonyl-CoA + H+ + phosphate | cytosol | 6.4.1.2 | accC or accD or KZZ20_RS07835 or accB | -
Malonyl-CoA-ACP transacylase | a soluble [acyl-carrier protein] + malonyl-CoA -> CoA + a malonyl-[acp] | cytosol | 2.3.1.39 | - | -
Beta-ketoacyl-ACP synthase (2) | acetyl-CoA + a malonyl-[acp] + H+ <-> an acetoacetyl-[acp] + CO2 + CoA | cytosol | 2.3.1.180 | KZZ20_RS08305 | -
Acetyl-CoA C-acyltransferase (dodecanoyl-CoA) (r) | lauroyl-CoA + a malonyl-[acp] + H+ -> CO2 + CoA + a 3-oxotetradecanoyl-[acp] | cytosol | 2.3.1.301 | - | -

Genes: KZZ20_RS08305, accC, accD, KZZ20_RS07835, accB